output_orthofinder_from_IAI1 (PaulineGHG/aucomana): Entner-Doudoroff pathway I
Organism: an organism or community that the file does not name
7 reactions and 13 genes.

1. enolase
   2-phospho-D-glycerate ⇌ H2O + phosphoenolpyruvate  (cytosol)
   Genes: (c1971) or (c3344) or (c4920)

2. pyruvate kinase I
   H+ + phosphoenolpyruvate + ADP → pyruvate + ATP  (cytosol)
   Genes: (c2071) or (c2268)

3. glyceraldehyde-3-phosphate dehydrogenase C
   D-glyceraldehyde 3-phosphate + phosphate + NAD+ ⇌ H+ + 3-phospho-D-glyceroyl phosphate + NADH  (cytosol)
   Genes: (c2184) or (c1843)

4. phosphoglycerate kinase
   3-phospho-D-glycerate + ATP ⇌ 3-phospho-D-glyceroyl phosphate + ADP  (cytosol)
   Genes: c3504

5. glucose-6-phosphate dehydrogenase
   D-glucopyranose 6-phosphate + NADP+ → 6-phospho D-glucono-1,5-lactone + NADPH + H+  (cytosol)
   Genes: c2265

6. 6-phosphogluconolactonase
   6-phospho D-glucono-1,5-lactone + H2O → H+ + D-gluconate 6-phosphate  (cytosol)
   Genes: (c0844) or (c4640)

7. phosphoglycero mutase III, cofactor-independent
   2-phospho-D-glycerate ⇌ 3-phospho-D-glycerate  (cytosol)
   Genes: (c4438) or (c0831)